278197.12 (emmamglass/ProbioticsAndWomensHealth): Vitamin B6 metabolism
Organism: Pediococcus pentosaceus ATCC 25745
3 reactions and 5 genes.
The model file names no subsystems; reactions are grouped by the subsystem or pathway that their identifiers have in BiGG, VMH, KEGG or MetaCyc, so a group may be only a fragment of its pathway.
Gene identifiers with a prefix, such as ppe:PEPE_0668, appear to be sequence matches in KEGG and can belong to other species.

reaction | equation | compartment | EC | gene rule | PMID
rxn38275_c: PYRIDOXINE-4-DEHYDROGENASE-RXN | Pyridoxol + NADP <-> Pyridoxal + NADPH + H+ | cytosol | 1.1.1.65 | ppe:PEPE_0668 or bur:Bcep18194_B2855 or pcay:FRD00_18030 or hae:halTADL_0521 | -
rxn03951_c: NAD-dependent threonine 4-phosphate dehydrogenase | 4-(Phosphonooxy)-threonine + NAD <-> 2-Amino-3-oxo-4-phosphonooxybutyrate + NADH + H+ | cytosol | 1.1.1.262 | rhj:HZY79_12550 | -
rxn05116_c: rxn05116 | H+ + 2-Amino-3-oxo-4-phosphonooxybutyrate -> 3-Amino-2-oxopropyl phosphate + CO2 | cytosol | - | rhj:HZY79_12550 | -